AGORA2 Cutibacterium acnes HL063PA2: Unassigned
Organism: Cutibacterium acnes HL063PA2
5 reactions and 25 genes.

- ATP + H+ + Propionate → Propinol adenylate + Diphosphate in the cytosol. Propanoate:CoA ligase (AMP-forming) irreversible, encoded by HMPREF9612_RS02380 or HMPREF9612_RS12800 or HMPREF9612_RS02375.
- Propinol adenylate + CoA ⇌ AMP + H+ + Propanoyl-CoA in the cytosol. Propinol Adenylate:Coa Ligase (AMP-Forming) Ec:6.2.1.17 Ec:6.2.1.1, encoded by HMPREF9612_RS02375 or HMPREF9612_RS02380 or HMPREF9612_RS12800.
- ATP + D-glycerate → 3-Phospho-D-glycerate + ADP + H+ in the cytosol. ATP:(R)-Glycerate 3-Phosphotransferase Ec:2.7.1.31, encoded by (HMPREF9612_RS08520 or HMPREF9612_RS01455 or HMPREF9612_RS06575 or HMPREF9612_RS12275 or HMPREF9612_RS0111675 or HMPREF9612_RS08025 or HMPREF9612_RS06910 or HMPREF9612_RS12945 or HMPREF9612_RS02610 or HMPREF9612_RS02560 or HMPREF9612_RS00315 or HMPREF9612_RS07995 or HMPREF9612_RS08805 or HMPREF9612_RS12415 or HMPREF9612_RS0111645 or HMPREF9612_RS12815 or HMPREF9612_RS07545 or HMPREF9612_RS02570 or HMPREF9612_RS00490) or (HMPREF9612_RS00840 or WP_002524933.1).
- Isocitrate + NADP+ ⇌ oxalatosuccinate(3-) + H+ + NADPH in the cytosol. Isocitrate:NADP+ Oxidoreductase (Decarboxylating) Ec:1.1.1.42, encoded by HMPREF9612_RS04355.
- oxalatosuccinate(3-) + H+ → 2-Oxoglutarate + CO2 in the cytosol. Oxalosuccinate:NADP+ Oxidoreductase (Decarboxylating) Ec:1.1.1.42, encoded by HMPREF9612_RS04355.

Genes: HMPREF9612_RS04355, HMPREF9612_RS02375, HMPREF9612_RS02380, HMPREF9612_RS12800, HMPREF9612_RS08520, HMPREF9612_RS01455, HMPREF9612_RS06575, HMPREF9612_RS12275, HMPREF9612_RS0111675, HMPREF9612_RS08025, HMPREF9612_RS06910, HMPREF9612_RS12945, HMPREF9612_RS02610, HMPREF9612_RS02560, HMPREF9612_RS00315, HMPREF9612_RS07995, HMPREF9612_RS08805, HMPREF9612_RS12415, HMPREF9612_RS0111645, HMPREF9612_RS12815, HMPREF9612_RS07545, HMPREF9612_RS02570, HMPREF9612_RS00490, HMPREF9612_RS00840, WP_002524933.1